Organism: Saccharomyces cerevisiae S288C
Source: YMDB

## Proteins
Probable 1-acyl-sn-glycerol-3-phosphate acyltransferase (SLC1, YDL052C, P33333); Glycerol-3-phosphate O-acyltransferase 1 (GPT1, YBL011W, P32784); Glycerol-3-phosphate O-acyltransferase 2 (GPT2, YKR067W, P36148); Lysophospholipid acyltransferase (ALE1, YOR175C, Q08548); CDP-diacylglycerol--glycerol-3-phosphate 3-phosphatidyltransferase (PGS1, YCL004W, P25578); Phosphatidate cytidylyltransferase (CDS1, YBR029C, P38221); Cardiolipin synthase (CRD1, YDL142C, Q07560); Lipase 5 (TGL5, YOR081C, Q12043); Lipase 4 (TGL4, YKR089C, P36165); Phosphatidylglycerophosphatase GEP4, mitochondrial (GEP4, YHR100C, P38812); Taz1p (N1NWI7); Cld1p (N1P9W4); Mitochondrial distribution and morphology protein 35 (MDM35, YKL053C-A, O60200); Mitochondrial distribution and morphology protein 10 (MDM10, YAL010C, P18409); Maintenance of mitochondrial morphology protein 1 (MMM1, YLL006W, P41800); Mitochondrial distribution and morphology protein 34 (MDM34, YGL219C, P53083); Phosphatidate cytidylyltransferase, mitochondrial (TAM41, YGR046W, P53230); Protein UPS1, mitochondrial (UPS1, YLR193C, Q05776); Lysophosphatidic acid:oleoyl-CoA acyltransferase 1 (LOA1, YPR139C, Q06508); Mitochondrial distribution and morphology protein 12 (MDM12, YOL009C, Q92328)

## Metabolites
Coenzyme A; Glycerol 3-phosphate; Pyrophosphate; LPA(16:0/0:0); Cytidine triphosphate; Palmityl-CoA; Dihydroxyacetone phosphate; Cytidine monophosphate; NADPH; NADP; hexadec-2-enoyl-CoA; palmitoyl-CoA; hydron; water; phosphate; PA(16:0/16:1(9Z)); CL(10:0/14:0/18:0/22:1(11Z)); 1-MLCL(0:0/10:0/14:0/18:0); 2-MLCL(10:0/14:0/18:0/0:0); CDP-DG(10:0/14:0); CDP-DG(16:0/16:0); PA(10:0/14:0); PGP(16:0/16:0); PG(16:0/16:0); Glycerone phosphate

## Reactions of these enzymes among the pathway's metabolites
1. CDP-DG(16:0/16:0) + Glycerol 3-phosphate => PGP(16:0/16:0) + hydron + Cytidine monophosphate; enzyme: CDP-diacylglycerol--glycerol-3-phosphate 3-phosphatidyltransferase (PGS1)
2. PGP(16:0/16:0) + water => phosphate + PG(16:0/16:0); enzyme: Phosphatidylglycerophosphatase GEP4, mitochondrial (GEP4)
3. PG(16:0/16:0) + CDP-DG(16:0/16:0) => Cytidine monophosphate + Hydrogen Ion + CL(10:0/14:0/18:0/22:1(11Z)); enzyme: Cardiolipin synthase (CRD1)
4. CL(10:0/14:0/18:0/22:1(11Z)) => 1-MLCL(0:0/10:0/14:0/18:0); enzyme: Cld1p (N1P9W4)
5. PA(10:0/14:0) + Hydrogen Ion + Cytidine triphosphate => Pyrophosphate + CDP-DG(10:0/14:0); enzyme: Phosphatidate cytidylyltransferase (CDS1), Phosphatidate cytidylyltransferase, mitochondrial (TAM41)
6. CDP-DG(10:0/14:0) + Glycerol 3-phosphate => PGP(16:0/16:0) + Hydrogen Ion + Cytidine monophosphate; enzyme: CDP-diacylglycerol--glycerol-3-phosphate 3-phosphatidyltransferase (PGS1)
7. 2-MLCL(10:0/14:0/18:0/0:0) => CL(10:0/14:0/18:0/22:1(11Z)); enzyme: Taz1p (N1NWI7)

Pathway: Cardiolipin Biosynthesis CL(10:0/14:0/18:0/22:1(11Z)) (PW004138)